irreversible_cochliobolus_maize_leaf_community (niazchebuet/mazie_CH): Reactions with no subsystem (part 60 of 174)
Organism: an organism or community that the file does not name
3767 reactions and 3447 genes.

1542. (fwd) (MR00769[c]_FWD)
   Cis-Delta17-C36-Acps + Malonyl-[Acyl-Carrier Protein] -> Holo-Acp-Synthases + Cis-Delta19-3-Oxo-C38-Acps + CO2  (cytosol)
   Genes: GRMZM2G003190 or GRMZM2G012863 or GRMZM2G003190 or GRMZM2G168956 or GRMZM2G003190 or fae2 or GRMZM2G003190 or GRMZM2G111677 or GRMZM2G003190 or GRMZM5G854500 or GRMZM2G003190 or GRMZM2G151476 or GRMZM2G003190 or GRMZM2G152105 or GRMZM2G003190 or GRMZM2G104626 or GRMZM2G003190 or AC233893.1_FGP003 or GRMZM2G003190 or GRMZM2G036411 or GRMZM2G003190 or GRMZM2G060481 or GRMZM2G003190 or GRMZM2G393897 or GRMZM2G003190 or GRMZM2G108894 or GRMZM2G003190 or GRMZM2G072205 or GRMZM2G003190 or GRMZM2G135498 or GRMZM2G003190 or GRMZM2G168304 or GRMZM2G003190 or GRMZM2G160417 or GRMZM2G003190 or GRMZM2G156620 or GRMZM2G003190 or GRMZM2G477683 or GRMZM2G003190 or GRMZM2G007757 or GRMZM2G003190 or GRMZM2G569948 or GRMZM2G003190 or GRMZM5G894016 or GRMZM2G003190 or GRMZM2G003501 or GRMZM2G003190 or GRMZM2G062718 or GRMZM2G003190 or GRMZM2G409312 or GRMZM2G003190 or GRMZM2G022563 or GRMZM2G003190 or GRMZM2G124335 or GRMZM2G003190 or GRMZM2G445602 or GRMZM2G003190 or GRMZM2G164974 or GRMZM2G003190 or GRMZM2G149636 or GRMZM2G003190 or GRMZM2G003138 or GRMZM2G003190 or GRMZM2G063024 or GRMZM2G003190 or GRMZM2G380650 or GRMZM2G003190 or GRMZM2G167438 or GRMZM2G012863 or GRMZM2G168956 or GRMZM2G012863 or fae2 or GRMZM2G012863 or GRMZM2G111677 or GRMZM2G012863 or GRMZM5G854500 or GRMZM2G012863 or GRMZM2G151476 or GRMZM2G012863 or GRMZM2G152105 or GRMZM2G012863 or GRMZM2G104626 or GRMZM2G012863 or AC233893.1_FGP003 or GRMZM2G012863 or GRMZM2G036411 or GRMZM2G012863 or GRMZM2G060481 or GRMZM2G012863 or GRMZM2G393897 or GRMZM2G012863 or GRMZM2G108894 or GRMZM2G012863 or GRMZM2G072205 or GRMZM2G012863 or GRMZM2G135498 or GRMZM2G012863 or GRMZM2G168304 or GRMZM2G012863 or GRMZM2G160417 or GRMZM2G012863 or GRMZM2G156620 or GRMZM2G012863 or GRMZM2G477683 or GRMZM2G012863 or GRMZM2G007757 or GRMZM2G012863 or GRMZM2G569948 or GRMZM2G012863 or GRMZM5G894016 or GRMZM2G012863 or GRMZM2G003501 or GRMZM2G012863 or GRMZM2G062718 or GRMZM2G012863 or GRMZM2G409312 or GRMZM2G012863 or GRMZM2G022563 or GRMZM2G012863 or GRMZM2G124335 or GRMZM2G012863 or GRMZM2G445602 or GRMZM2G012863 or GRMZM2G164974 or GRMZM2G012863 or GRMZM2G149636 or GRMZM2G012863 or GRMZM2G003138 or GRMZM2G012863 or GRMZM2G063024 or GRMZM2G012863 or GRMZM2G380650 or GRMZM2G012863 or GRMZM2G167438 or GRMZM2G168956 or fae2 or GRMZM2G168956 or GRMZM2G111677 or GRMZM2G168956 or GRMZM5G854500 or GRMZM2G168956 or GRMZM2G151476 or GRMZM2G168956 or GRMZM2G152105 or GRMZM2G168956 or GRMZM2G104626 or GRMZM2G168956 or AC233893.1_FGP003 or GRMZM2G168956 or GRMZM2G036411 or GRMZM2G168956 or GRMZM2G060481 or GRMZM2G168956 or GRMZM2G393897 or GRMZM2G168956 or GRMZM2G108894 or GRMZM2G168956 or GRMZM2G072205 or GRMZM2G168956 or GRMZM2G135498 or GRMZM2G168956 or GRMZM2G168304 or GRMZM2G168956 or GRMZM2G160417 or GRMZM2G168956 or GRMZM2G156620 or GRMZM2G168956 or GRMZM2G477683 or GRMZM2G168956 or GRMZM2G007757 or GRMZM2G168956 or GRMZM2G569948 or GRMZM2G168956 or GRMZM5G894016 or GRMZM2G168956 or GRMZM2G003501 or GRMZM2G168956 or GRMZM2G062718 or GRMZM2G168956 or GRMZM2G409312 or GRMZM2G168956 or GRMZM2G022563 or GRMZM2G168956 or GRMZM2G124335 or GRMZM2G168956 or GRMZM2G445602 or GRMZM2G168956 or GRMZM2G164974 or GRMZM2G168956 or GRMZM2G149636 or GRMZM2G168956 or GRMZM2G003138 or GRMZM2G168956 or GRMZM2G063024 or GRMZM2G168956 or GRMZM2G380650 or GRMZM2G168956 or GRMZM2G167438 or fae2 or GRMZM2G111677 or fae2 or GRMZM5G854500 or fae2 or GRMZM2G151476 or fae2 or GRMZM2G152105 or fae2 or GRMZM2G104626 or fae2 or AC233893.1_FGP003 or fae2 or GRMZM2G036411 or fae2 or GRMZM2G060481 or fae2 or GRMZM2G393897 or fae2 or GRMZM2G108894 or fae2 or GRMZM2G072205 or fae2 or GRMZM2G135498 or fae2 or GRMZM2G168304 or fae2 or GRMZM2G160417 or fae2 or GRMZM2G156620 or fae2 or GRMZM2G477683 or fae2 or GRMZM2G007757 or fae2 or GRMZM2G569948 or fae2 or GRMZM5G894016 or fae2 or GRMZM2G003501 or fae2 or GRMZM2G062718 or fae2 or GRMZM2G409312 or fae2 or GRMZM2G022563 or fae2 or GRMZM2G124335 or fae2 or GRMZM2G445602 or fae2 or GRMZM2G164974 or fae2 or GRMZM2G149636 or fae2 or GRMZM2G003138 or fae2 or GRMZM2G063024 or fae2 or GRMZM2G380650 or fae2 or GRMZM2G167438 or GRMZM2G111677 or GRMZM5G854500 or GRMZM2G111677 or GRMZM2G151476 or GRMZM2G111677 or GRMZM2G152105 or GRMZM2G111677 or GRMZM2G104626 or GRMZM2G111677 or AC233893.1_FGP003 or GRMZM2G111677 or GRMZM2G036411 or GRMZM2G111677 or GRMZM2G060481 or GRMZM2G111677 or GRMZM2G393897 or GRMZM2G111677 or GRMZM2G108894 or GRMZM2G111677 or GRMZM2G072205 or GRMZM2G111677 or GRMZM2G135498 or GRMZM2G111677 or GRMZM2G168304 or GRMZM2G111677 or GRMZM2G160417 or GRMZM2G111677 or GRMZM2G156620 or GRMZM2G111677 or GRMZM2G477683 or GRMZM2G111677 or GRMZM2G007757 or GRMZM2G111677 or GRMZM2G569948 or GRMZM2G111677 or GRMZM5G894016 or GRMZM2G111677 or GRMZM2G003501 or GRMZM2G111677 or GRMZM2G062718 or GRMZM2G111677 or GRMZM2G409312 or GRMZM2G111677 or GRMZM2G022563 or GRMZM2G111677 or GRMZM2G124335 or GRMZM2G111677 or GRMZM2G445602 or GRMZM2G111677 or GRMZM2G164974 or GRMZM2G111677 or GRMZM2G149636 or GRMZM2G111677 or GRMZM2G003138 or GRMZM2G111677 or GRMZM2G063024 or GRMZM2G111677 or GRMZM2G380650 or GRMZM2G111677 or GRMZM2G167438 or GRMZM5G854500 or GRMZM2G151476 or GRMZM5G854500 or GRMZM2G152105 or GRMZM5G854500 or GRMZM2G104626 or GRMZM5G854500 or AC233893.1_FGP003 or GRMZM5G854500 or GRMZM2G036411 or GRMZM5G854500 or GRMZM2G060481 or GRMZM5G854500 or GRMZM2G393897 or GRMZM5G854500 or GRMZM2G108894 or GRMZM5G854500 or GRMZM2G072205 or GRMZM5G854500 or GRMZM2G135498 or GRMZM5G854500 or GRMZM2G168304 or GRMZM5G854500 or GRMZM2G160417 or GRMZM5G854500 or GRMZM2G156620 or GRMZM5G854500 or GRMZM2G477683 or GRMZM5G854500 or GRMZM2G007757 or GRMZM5G854500 or GRMZM2G569948 or GRMZM5G854500 or GRMZM5G894016 or GRMZM5G854500 or GRMZM2G003501 or GRMZM5G854500 or GRMZM2G062718 or GRMZM5G854500 or GRMZM2G409312 or GRMZM5G854500 or GRMZM2G022563 or GRMZM5G854500 or GRMZM2G124335 or GRMZM5G854500 or GRMZM2G445602 or GRMZM5G854500 or GRMZM2G164974 or GRMZM5G854500 or GRMZM2G149636 or GRMZM5G854500 or GRMZM2G003138 or GRMZM5G854500 or GRMZM2G063024 or GRMZM5G854500 or GRMZM2G380650 or GRMZM5G854500 or GRMZM2G167438 or GRMZM2G151476 or GRMZM2G152105 or GRMZM2G151476 or GRMZM2G104626 or GRMZM2G151476 or AC233893.1_FGP003 or GRMZM2G151476 or GRMZM2G036411 or GRMZM2G151476 or GRMZM2G060481 or GRMZM2G151476 or GRMZM2G393897 or GRMZM2G151476 or GRMZM2G108894 or GRMZM2G151476 or GRMZM2G072205 or GRMZM2G151476 or GRMZM2G135498 or GRMZM2G151476 or GRMZM2G168304 or GRMZM2G151476 or GRMZM2G160417 or GRMZM2G151476 or GRMZM2G156620 or GRMZM2G151476 or GRMZM2G477683 or GRMZM2G151476 or GRMZM2G007757 or GRMZM2G151476 or GRMZM2G569948 or GRMZM2G151476 or GRMZM5G894016 or GRMZM2G151476 or GRMZM2G003501 or GRMZM2G151476 or GRMZM2G062718 or GRMZM2G151476 or GRMZM2G409312 or GRMZM2G151476 or GRMZM2G022563 or GRMZM2G151476 or GRMZM2G124335 or GRMZM2G151476 or GRMZM2G445602 or GRMZM2G151476 or GRMZM2G164974 or GRMZM2G151476 or GRMZM2G149636 or GRMZM2G151476 or GRMZM2G003138 or GRMZM2G151476 or GRMZM2G063024 or GRMZM2G151476 or GRMZM2G380650 or GRMZM2G151476 or GRMZM2G167438 or GRMZM2G152105 or GRMZM2G104626 or GRMZM2G152105 or AC233893.1_FGP003 or GRMZM2G152105 or GRMZM2G036411 or GRMZM2G152105 or GRMZM2G060481 or GRMZM2G152105 or GRMZM2G393897 or GRMZM2G152105 or GRMZM2G108894 or GRMZM2G152105 or GRMZM2G072205 or GRMZM2G152105 or GRMZM2G135498 or GRMZM2G152105 or GRMZM2G168304 or GRMZM2G152105 or GRMZM2G160417 or GRMZM2G152105 or GRMZM2G156620 or GRMZM2G152105 or GRMZM2G477683 or GRMZM2G152105 or GRMZM2G007757 or GRMZM2G152105 or GRMZM2G569948 or GRMZM2G152105 or GRMZM5G894016 or GRMZM2G152105 or GRMZM2G003501 or GRMZM2G152105 or GRMZM2G062718 or GRMZM2G152105 or GRMZM2G409312 or GRMZM2G152105 or GRMZM2G022563 or GRMZM2G152105 or GRMZM2G124335 or GRMZM2G152105 or GRMZM2G445602 or GRMZM2G152105 or GRMZM2G164974 or GRMZM2G152105 or GRMZM2G149636 or GRMZM2G152105 or GRMZM2G003138 or GRMZM2G152105 or GRMZM2G063024 or GRMZM2G152105 or GRMZM2G380650 or GRMZM2G152105 or GRMZM2G167438 or GRMZM2G104626 or AC233893.1_FGP003 or GRMZM2G104626 or GRMZM2G036411 or GRMZM2G104626 or GRMZM2G060481 or GRMZM2G104626 or GRMZM2G393897 or GRMZM2G104626 or GRMZM2G108894 or GRMZM2G104626 or GRMZM2G072205 or GRMZM2G104626 or GRMZM2G135498 or GRMZM2G104626 or GRMZM2G168304 or GRMZM2G104626 or GRMZM2G160417 or GRMZM2G104626 or GRMZM2G156620 or GRMZM2G104626 or GRMZM2G477683 or GRMZM2G104626 or GRMZM2G007757 or GRMZM2G104626 or GRMZM2G569948 or GRMZM2G104626 or GRMZM5G894016 or GRMZM2G104626 or GRMZM2G003501 or GRMZM2G104626 or GRMZM2G062718 or GRMZM2G104626 or GRMZM2G409312 or GRMZM2G104626 or GRMZM2G022563 or GRMZM2G104626 or GRMZM2G124335 or GRMZM2G104626 or GRMZM2G445602 or GRMZM2G104626 or GRMZM2G164974 or GRMZM2G104626 or GRMZM2G149636 or GRMZM2G104626 or GRMZM2G003138 or GRMZM2G104626 or GRMZM2G063024 or GRMZM2G104626 or GRMZM2G380650 or GRMZM2G104626 or GRMZM2G167438 or AC233893.1_FGP003 or GRMZM2G036411 or AC233893.1_FGP003 or GRMZM2G060481 or AC233893.1_FGP003 or GRMZM2G393897 or AC233893.1_FGP003 or GRMZM2G108894 or AC233893.1_FGP003 or GRMZM2G072205 or AC233893.1_FGP003 or GRMZM2G135498 or AC233893.1_FGP003 or GRMZM2G168304 or AC233893.1_FGP003 or GRMZM2G160417 or AC233893.1_FGP003 or GRMZM2G156620 or AC233893.1_FGP003 or GRMZM2G477683 or AC233893.1_FGP003 or GRMZM2G007757 or AC233893.1_FGP003 or GRMZM2G569948 or AC233893.1_FGP003 or GRMZM5G894016 or AC233893.1_FGP003 or GRMZM2G003501 or AC233893.1_FGP003 or GRMZM2G062718 or AC233893.1_FGP003 or GRMZM2G409312 or AC233893.1_FGP003 or GRMZM2G022563 or AC233893.1_FGP003 or GRMZM2G124335 or AC233893.1_FGP003 or GRMZM2G445602 or AC233893.1_FGP003 or GRMZM2G164974 or AC233893.1_FGP003 or GRMZM2G149636 or AC233893.1_FGP003 or GRMZM2G003138 or AC233893.1_FGP003 or GRMZM2G063024 or AC233893.1_FGP003 or GRMZM2G380650 or AC233893.1_FGP003 or GRMZM2G167438 or GRMZM2G036411 or GRMZM2G060481 or GRMZM2G036411 or GRMZM2G393897 or GRMZM2G036411 or GRMZM2G108894 or GRMZM2G036411 or GRMZM2G072205 or GRMZM2G036411 or GRMZM2G135498 or GRMZM2G036411 or GRMZM2G168304 or GRMZM2G036411 or GRMZM2G160417 or GRMZM2G036411 or GRMZM2G156620 or GRMZM2G036411 or GRMZM2G477683 or GRMZM2G036411 or GRMZM2G007757 or GRMZM2G036411 or GRMZM2G569948 or GRMZM2G036411 or GRMZM5G894016 or GRMZM2G036411 or GRMZM2G003501 or GRMZM2G036411 or GRMZM2G062718 or GRMZM2G036411 or GRMZM2G409312 or GRMZM2G036411 or GRMZM2G022563 or GRMZM2G036411 or GRMZM2G124335 or GRMZM2G036411 or GRMZM2G445602 or GRMZM2G036411 or GRMZM2G164974 or GRMZM2G036411 or GRMZM2G149636 or GRMZM2G036411 or GRMZM2G003138 or GRMZM2G036411 or GRMZM2G063024 or GRMZM2G036411 or GRMZM2G380650 or GRMZM2G036411 or GRMZM2G167438 or GRMZM2G060481 or GRMZM2G393897 or GRMZM2G060481 or GRMZM2G108894 or GRMZM2G060481 or GRMZM2G072205 or GRMZM2G060481 or GRMZM2G135498 or GRMZM2G060481 or GRMZM2G168304 or GRMZM2G060481 or GRMZM2G160417 or GRMZM2G060481 or GRMZM2G156620 or GRMZM2G060481 or GRMZM2G477683 or GRMZM2G060481 or GRMZM2G007757 or GRMZM2G060481 or GRMZM2G569948 or GRMZM2G060481 or GRMZM5G894016 or GRMZM2G060481 or GRMZM2G003501 or GRMZM2G060481 or GRMZM2G062718 or GRMZM2G060481 or GRMZM2G409312 or GRMZM2G060481 or GRMZM2G022563 or GRMZM2G060481 or GRMZM2G124335 or GRMZM2G060481 or GRMZM2G445602 or GRMZM2G060481 or GRMZM2G164974 or GRMZM2G060481 or GRMZM2G149636 or GRMZM2G060481 or GRMZM2G003138 or GRMZM2G060481 or GRMZM2G063024 or GRMZM2G060481 or GRMZM2G380650 or GRMZM2G060481 or GRMZM2G167438 or GRMZM2G393897 or GRMZM2G108894 or GRMZM2G393897 or GRMZM2G072205 or GRMZM2G393897 or GRMZM2G135498 or GRMZM2G393897 or GRMZM2G168304 or GRMZM2G393897 or GRMZM2G160417 or GRMZM2G393897 or GRMZM2G156620 or GRMZM2G393897 or GRMZM2G477683 or GRMZM2G393897 or GRMZM2G007757 or GRMZM2G393897 or GRMZM2G569948 or GRMZM2G393897 or GRMZM5G894016 or GRMZM2G393897 or GRMZM2G003501 or GRMZM2G393897 or GRMZM2G062718 or GRMZM2G393897 or GRMZM2G409312 or GRMZM2G393897 or GRMZM2G022563 or GRMZM2G393897 or GRMZM2G124335 or GRMZM2G393897 or GRMZM2G445602 or GRMZM2G393897 or GRMZM2G164974 or GRMZM2G393897 or GRMZM2G149636 or GRMZM2G393897 or GRMZM2G003138 or GRMZM2G393897 or GRMZM2G063024 or GRMZM2G393897 or GRMZM2G380650 or GRMZM2G393897 or GRMZM2G167438 or GRMZM2G108894 or GRMZM2G072205 or GRMZM2G108894 or GRMZM2G135498 or GRMZM2G108894 or GRMZM2G168304 or GRMZM2G108894 or GRMZM2G160417 or GRMZM2G108894 or GRMZM2G156620 or GRMZM2G108894 or GRMZM2G477683 or GRMZM2G108894 or GRMZM2G007757 or GRMZM2G108894 or GRMZM2G569948 or GRMZM2G108894 or GRMZM5G894016 or GRMZM2G108894 or GRMZM2G003501 or GRMZM2G108894 or GRMZM2G062718 or GRMZM2G108894 or GRMZM2G409312 or GRMZM2G108894 or GRMZM2G022563 or GRMZM2G108894 or GRMZM2G124335 or GRMZM2G108894 or GRMZM2G445602 or GRMZM2G108894 or GRMZM2G164974 or GRMZM2G108894 or GRMZM2G149636 or GRMZM2G108894 or GRMZM2G003138 or GRMZM2G108894 or GRMZM2G063024 or GRMZM2G108894 or GRMZM2G380650 or GRMZM2G108894 or GRMZM2G167438 or GRMZM2G072205 or GRMZM2G135498 or GRMZM2G072205 or GRMZM2G168304 or GRMZM2G072205 or GRMZM2G160417 or GRMZM2G072205 or GRMZM2G156620 or GRMZM2G072205 or GRMZM2G477683 or GRMZM2G072205 or GRMZM2G007757 or GRMZM2G072205 or GRMZM2G569948 or GRMZM2G072205 or GRMZM5G894016 or GRMZM2G072205 or GRMZM2G003501 or GRMZM2G072205 or GRMZM2G062718 or GRMZM2G072205 or GRMZM2G409312 or GRMZM2G072205 or GRMZM2G022563 or GRMZM2G072205 or GRMZM2G124335 or GRMZM2G072205 or GRMZM2G445602 or GRMZM2G072205 or GRMZM2G164974 or GRMZM2G072205 or GRMZM2G149636 or GRMZM2G072205 or GRMZM2G003138 or GRMZM2G072205 or GRMZM2G063024 or GRMZM2G072205 or GRMZM2G380650 or GRMZM2G072205 or GRMZM2G167438 or GRMZM2G135498 or GRMZM2G168304 or GRMZM2G135498 or GRMZM2G160417 or GRMZM2G135498 or GRMZM2G156620 or GRMZM2G135498 or GRMZM2G477683 or GRMZM2G135498 or GRMZM2G007757 or GRMZM2G135498 or GRMZM2G569948 or GRMZM2G135498 or GRMZM5G894016 or GRMZM2G135498 or GRMZM2G003501 or GRMZM2G135498 or GRMZM2G062718 or GRMZM2G135498 or GRMZM2G409312 or GRMZM2G135498 or GRMZM2G022563 or GRMZM2G135498 or GRMZM2G124335 or GRMZM2G135498 or GRMZM2G445602 or GRMZM2G135498 or GRMZM2G164974 or GRMZM2G135498 or GRMZM2G149636 or GRMZM2G135498 or GRMZM2G003138 or GRMZM2G135498 or GRMZM2G063024 or GRMZM2G135498 or GRMZM2G380650 or GRMZM2G135498 or GRMZM2G167438 or GRMZM2G168304 or GRMZM2G160417 or GRMZM2G168304 or GRMZM2G156620 or GRMZM2G168304 or GRMZM2G477683 or GRMZM2G168304 or GRMZM2G007757 or GRMZM2G168304 or GRMZM2G569948 or GRMZM2G168304 or GRMZM5G894016 or GRMZM2G168304 or GRMZM2G003501 or GRMZM2G168304 or GRMZM2G062718 or GRMZM2G168304 or GRMZM2G409312 or GRMZM2G168304 or GRMZM2G022563 or GRMZM2G168304 or GRMZM2G124335 or GRMZM2G168304 or GRMZM2G445602 or GRMZM2G168304 or GRMZM2G164974 or GRMZM2G168304 or GRMZM2G149636 or GRMZM2G168304 or GRMZM2G003138 or GRMZM2G168304 or GRMZM2G063024 or GRMZM2G168304 or GRMZM2G380650 or GRMZM2G168304 or GRMZM2G167438 or GRMZM2G160417 or GRMZM2G156620 or GRMZM2G160417 or GRMZM2G477683 or GRMZM2G160417 or GRMZM2G007757 or GRMZM2G160417 or GRMZM2G569948 or GRMZM2G160417 or GRMZM5G894016 or GRMZM2G160417 or GRMZM2G003501 or GRMZM2G160417 or GRMZM2G062718 or GRMZM2G160417 or GRMZM2G409312 or GRMZM2G160417 or GRMZM2G022563 or GRMZM2G160417 or GRMZM2G124335 or GRMZM2G160417 or GRMZM2G445602 or GRMZM2G160417 or GRMZM2G164974 or GRMZM2G160417 or GRMZM2G149636 or GRMZM2G160417 or GRMZM2G003138 or GRMZM2G160417 or GRMZM2G063024 or GRMZM2G160417 or GRMZM2G380650 or GRMZM2G160417 or GRMZM2G167438 or GRMZM2G156620 or GRMZM2G477683 or GRMZM2G156620 or GRMZM2G007757 or GRMZM2G156620 or GRMZM2G569948 or GRMZM2G156620 or GRMZM5G894016 or GRMZM2G156620 or GRMZM2G003501 or GRMZM2G156620 or GRMZM2G062718 or GRMZM2G156620 or GRMZM2G409312 or GRMZM2G156620 or GRMZM2G022563 or GRMZM2G156620 or GRMZM2G124335 or GRMZM2G156620 or GRMZM2G445602 or GRMZM2G156620 or GRMZM2G164974 or GRMZM2G156620 or GRMZM2G149636 or GRMZM2G156620 or GRMZM2G003138 or GRMZM2G156620 or GRMZM2G063024 or GRMZM2G156620 or GRMZM2G380650 or GRMZM2G156620 or GRMZM2G167438 or GRMZM2G477683 or GRMZM2G007757 or GRMZM2G477683 or GRMZM2G569948 or GRMZM2G477683 or GRMZM5G894016 or GRMZM2G477683 or GRMZM2G003501 or GRMZM2G477683 or GRMZM2G062718 or GRMZM2G477683 or GRMZM2G409312 or GRMZM2G477683 or GRMZM2G022563 or GRMZM2G477683 or GRMZM2G124335 or GRMZM2G477683 or GRMZM2G445602 or GRMZM2G477683 or GRMZM2G164974 or GRMZM2G477683 or GRMZM2G149636 or GRMZM2G477683 or GRMZM2G003138 or GRMZM2G477683 or GRMZM2G063024 or GRMZM2G477683 or GRMZM2G380650 or GRMZM2G477683 or GRMZM2G167438 or GRMZM2G007757 or GRMZM2G569948 or GRMZM2G007757 or GRMZM5G894016 or GRMZM2G007757 or GRMZM2G003501 or GRMZM2G007757 or GRMZM2G062718 or GRMZM2G007757 or GRMZM2G409312 or GRMZM2G007757 or GRMZM2G022563 or GRMZM2G007757 or GRMZM2G124335 or GRMZM2G007757 or GRMZM2G445602 or GRMZM2G007757 or GRMZM2G164974 or GRMZM2G007757 or GRMZM2G149636 or GRMZM2G007757 or GRMZM2G003138 or GRMZM2G007757 or GRMZM2G063024 or GRMZM2G007757 or GRMZM2G380650 or GRMZM2G007757 or GRMZM2G167438 or GRMZM2G569948 or GRMZM5G894016 or GRMZM2G569948 or GRMZM2G003501 or GRMZM2G569948 or GRMZM2G062718 or GRMZM2G569948 or GRMZM2G409312 or GRMZM2G569948 or GRMZM2G022563 or GRMZM2G569948 or GRMZM2G124335 or GRMZM2G569948 or GRMZM2G445602 or GRMZM2G569948 or GRMZM2G164974 or GRMZM2G569948 or GRMZM2G149636 or GRMZM2G569948 or GRMZM2G003138 or GRMZM2G569948 or GRMZM2G063024 or GRMZM2G569948 or GRMZM2G380650 or GRMZM2G569948 or GRMZM2G167438 or GRMZM5G894016 or GRMZM2G003501 or GRMZM5G894016 or GRMZM2G062718 or GRMZM5G894016 or GRMZM2G409312 or GRMZM5G894016 or GRMZM2G022563 or GRMZM5G894016 or GRMZM2G124335 or GRMZM5G894016 or GRMZM2G445602 or GRMZM5G894016 or GRMZM2G164974 or GRMZM5G894016 or GRMZM2G149636 or GRMZM5G894016 or GRMZM2G003138 or GRMZM5G894016 or GRMZM2G063024 or GRMZM5G894016 or GRMZM2G380650 or GRMZM5G894016 or GRMZM2G167438 or GRMZM2G003501 or GRMZM2G062718 or GRMZM2G003501 or GRMZM2G409312 or GRMZM2G003501 or GRMZM2G022563 or GRMZM2G003501 or GRMZM2G124335 or GRMZM2G003501 or GRMZM2G445602 or GRMZM2G003501 or GRMZM2G164974 or GRMZM2G003501 or GRMZM2G149636 or GRMZM2G003501 or GRMZM2G003138 or GRMZM2G003501 or GRMZM2G063024 or GRMZM2G003501 or GRMZM2G380650 or GRMZM2G003501 or GRMZM2G167438 or GRMZM2G062718 or GRMZM2G409312 or GRMZM2G062718 or GRMZM2G022563 or GRMZM2G062718 or GRMZM2G124335 or GRMZM2G062718 or GRMZM2G445602 or GRMZM2G062718 or GRMZM2G164974 or GRMZM2G062718 or GRMZM2G149636 or GRMZM2G062718 or GRMZM2G003138 or GRMZM2G062718 or GRMZM2G063024 or GRMZM2G062718 or GRMZM2G380650 or GRMZM2G062718 or GRMZM2G167438 or GRMZM2G409312 or GRMZM2G022563 or GRMZM2G409312 or GRMZM2G124335 or GRMZM2G409312 or GRMZM2G445602 or GRMZM2G409312 or GRMZM2G164974 or GRMZM2G409312 or GRMZM2G149636 or GRMZM2G409312 or GRMZM2G003138 or GRMZM2G409312 or GRMZM2G063024 or GRMZM2G409312 or GRMZM2G380650 or GRMZM2G409312 or GRMZM2G167438 or GRMZM2G022563 or GRMZM2G124335 or GRMZM2G022563 or GRMZM2G445602 or GRMZM2G022563 or GRMZM2G164974 or GRMZM2G022563 or GRMZM2G149636 or GRMZM2G022563 or GRMZM2G003138 or GRMZM2G022563 or GRMZM2G063024 or GRMZM2G022563 or GRMZM2G380650 or GRMZM2G022563 or GRMZM2G167438 or GRMZM2G124335 or GRMZM2G445602 or GRMZM2G124335 or GRMZM2G164974 or GRMZM2G124335 or GRMZM2G149636 or GRMZM2G124335 or GRMZM2G003138 or GRMZM2G124335 or GRMZM2G063024 or GRMZM2G124335 or GRMZM2G380650 or GRMZM2G124335 or GRMZM2G167438 or GRMZM2G445602 or GRMZM2G164974 or GRMZM2G445602 or GRMZM2G149636 or GRMZM2G445602 or GRMZM2G003138 or GRMZM2G445602 or GRMZM2G063024 or GRMZM2G445602 or GRMZM2G380650 or GRMZM2G445602 or GRMZM2G167438 or GRMZM2G164974 or GRMZM2G149636 or GRMZM2G164974 or GRMZM2G003138 or GRMZM2G164974 or GRMZM2G063024 or GRMZM2G164974 or GRMZM2G380650 or GRMZM2G164974 or GRMZM2G167438 or GRMZM2G149636 or GRMZM2G003138 or GRMZM2G149636 or GRMZM2G063024 or GRMZM2G149636 or GRMZM2G380650 or GRMZM2G149636 or GRMZM2G167438 or GRMZM2G003138 or GRMZM2G063024 or GRMZM2G003138 or GRMZM2G380650 or GRMZM2G003138 or GRMZM2G167438 or GRMZM2G063024 or GRMZM2G380650 or GRMZM2G063024 or GRMZM2G167438 or GRMZM2G380650 or GRMZM2G167438